Biosynthesis of cofactors - Streptomyces dangxiongensis (part 2 of 2)
KEGG pathway sdd01240
Organism: Streptomyces dangxiongensis (Prokaryotes > Bacteria > Actinomycetota > Streptomyces)
Genes are placed on KEGG's reference pathway by orthology. The organism may not use every step.

De novo pyrimidine biosynthesis, glutamine (+ PRPP) => UMP (module M00051, partly present)
Step 5: Orotate + 5-Phospho-alpha-D-ribose 1-diphosphate => Orotidine 5'-phosphate. Orotidine 5'-phosphate + Diphosphate <=> Orotate + 5-Phospho-alpha-D-ribose 1-diphosphate (R01870, EC 2.4.2.10). Catalysed by orotate phosphoribosyltransferase: D9753_16585.
Step 6: Orotidine 5'-phosphate => UMP. Orotidine 5'-phosphate <=> UMP + CO2 (R00965, EC 4.1.1.23). Catalysed by orotidine-5'-phosphate decarboxylase: pyrF (D9753_29525).

Riboflavin biosynthesis, plants and bacteria, GTP => riboflavin/FMN/FAD (module M00125, partly present)
Step 1: GTP => 2,5-Diamino-6-(5-phospho-D-ribosylamino)pyrimidin-4(3H)-one. GTP + 4 H2O <=> Formate + 2,5-Diamino-6-(5-phospho-D-ribosylamino)pyrimidin-4(3H)-one + 2 Orthophosphate (R00425, EC 3.5.4.25). Catalysed by 3,4-dihydroxy 2-butanone 4-phosphate synthase / GTP cyclohydrolase II: D9753_29660.
Step 2: 2,5-Diamino-6-(5-phospho-D-ribosylamino)pyrimidin-4(3H)-one => 5-Amino-6-(5'-phosphoribosylamino)uracil. Reaction R03459. No gene is listed for this step.
Step 3: 5-Amino-6-(5'-phosphoribosylamino)uracil => 5-Amino-6-(5'-phospho-D-ribitylamino)uracil. Reaction R03458. No gene is listed for this step.
Step 4: 5-Amino-6-(5'-phospho-D-ribitylamino)uracil => 5-Amino-6-(1-D-ribitylamino)uracil. 5-Amino-6-(5'-phospho-D-ribitylamino)uracil + H2O <=> 5-Amino-6-(1-D-ribitylamino)uracil + Orthophosphate (R07280, EC 3.1.3.104). Catalysed by FMN hydrolase / 5-amino-6-(5-phospho-D-ribitylamino)uracil phosphatase: D9753_02325.
Step 5: New starting compound: D-Ribulose 5-phosphate => L-3,4-Dihydroxybutan-2-one 4-phosphate. D-Ribulose 5-phosphate <=> L-3,4-Dihydroxybutan-2-one 4-phosphate + Formate (R07281, EC 4.1.99.12). Catalysed by 3,4-dihydroxy 2-butanone 4-phosphate synthase / GTP cyclohydrolase II: D9753_29660.
Step 6: 5-Amino-6-(1-D-ribitylamino)uracil + L-3,4-Dihydroxybutan-2-one 4-phosphate => 6,7-Dimethyl-8-(D-ribityl)lumazine. 5-Amino-6-(1-D-ribitylamino)uracil + L-3,4-Dihydroxybutan-2-one 4-phosphate <=> 6,7-Dimethyl-8-(D-ribityl)lumazine + 2 H2O + Orthophosphate (R04457, EC 2.5.1.78). Catalysed by 6,7-dimethyl-8-ribityllumazine synthase: D9753_29665.
Step 7: 6,7-Dimethyl-8-(D-ribityl)lumazine => Riboflavin. 2 6,7-Dimethyl-8-(D-ribityl)lumazine <=> Riboflavin + 5-Amino-6-(1-D-ribitylamino)uracil (R00066, EC 2.5.1.9). Catalysed by riboflavin synthase: D9753_29650.
Step 8: Riboflavin => FMN. Reaction R00549. No gene is listed for this step.
Step 9: FMN => FAD. Reaction R00161. No gene is listed for this step.

NAD biosynthesis, tryptophan => quinolinate => NAD (module M00912, partly present)
Step 1: L-Tryptophan => L-Formylkynurenine. L-Tryptophan + Oxygen <=> L-Formylkynurenine (R00678, EC 1.13.11.11). Catalysed by tryptophan 2,3-dioxygenase: D9753_16570, D9753_27330.
Step 2: L-Formylkynurenine => L-Kynurenine. Reaction R01959. No gene is listed for this step.
Step 3: L-Kynurenine => 3-Hydroxy-L-kynurenine. Reaction R01960. No gene is listed for this step.
Step 4: 3-Hydroxy-L-kynurenine => 3-Hydroxyanthranilate. 3-Hydroxy-L-kynurenine + H2O <=> 3-Hydroxyanthranilate + L-Alanine (R02668, EC 3.7.1.3). Catalysed by kynureninase: kynU (D9753_16565).
Step 5: 3-Hydroxyanthranilate => 2-Amino-3-carboxymuconate semialdehyde. Reaction R02665. No gene is listed for this step.
Step 6: 2-Amino-3-carboxymuconate semialdehyde => Quinolinate. Quinolinate + H2O <=> 2-Amino-3-carboxymuconate semialdehyde (R04293). Non-enzymatic.
Step 7: Quinolinate => Nicotinate D-ribonucleotide. Nicotinate D-ribonucleotide + Diphosphate + CO2 <=> Quinolinate + 5-Phospho-alpha-D-ribose 1-diphosphate (R03348, EC 2.4.2.19). Catalysed by nicotinate-nucleotide pyrophosphorylase (carboxylating): D9753_15515.
Step 8: Nicotinate D-ribonucleotide => Deamino-NAD+. ATP + Nicotinate D-ribonucleotide <=> Diphosphate + Deamino-NAD+ (R03005, EC 2.7.7.18). Catalysed by nicotinate-nucleotide adenylyltransferase: D9753_23785.
Step 9: Deamino-NAD+ => NAD+. ATP + Deamino-NAD+ + L-Glutamine + H2O <=> AMP + Diphosphate + NAD+ + L-Glutamate (R00257, EC 6.3.5.1). Catalysed by NAD+ synthase (glutamine-hydrolysing): D9753_16415.

Thiamine biosynthesis, prokaryotes, AIR (+ DXP/glycine) => TMP/TPP (module M00895, partly present)
Step 1: Sulfur-carrier protein => Adenylyl-[sulfur-carrier protein]. Reaction R07459. No gene is listed for this step.
Step 2: Adenylyl-[sulfur-carrier protein] => Thiocarboxy-[sulfur-carrier protein]. Reaction R07461. No gene is listed for this step.
Step 3: New starting compound: Glycine => Iminoglycine. Glycine + Oxygen <=> Iminoglycine + Hydrogen peroxide (R07463, EC 1.4.3.19). Catalysed by glycine oxidase: thiO (D9753_26150).
Step 4: 1-Deoxy-D-xylulose 5-phosphate + Iminoglycine + Thiocarboxy-[sulfur-carrier protein] => 2-[(2R,5Z)-2-Carboxy-4-methylthiazol-5(2H)-ylidene]ethyl phosphate. 1-Deoxy-D-xylulose 5-phosphate + Iminoglycine + Thiocarboxy-[sulfur-carrier protein] <=> 2-[(2R,5Z)-2-Carboxy-4-methylthiazol-5(2H)-ylidene]ethyl phosphate + Sulfur-carrier protein + 2 H2O (R10247, EC 2.8.1.10). Catalysed by thiazole synthase: D9753_26140.
Step 5: 2-[(2R,5Z)-2-Carboxy-4-methylthiazol-5(2H)-ylidene]ethyl phosphate => 2-(2-Carboxy-4-methylthiazol-5-yl)ethyl phosphate. Reaction R09977. No gene is listed for this step.
Step 6: New starting compound: Aminoimidazole ribotide => 4-Amino-2-methyl-5-(phosphooxymethyl)pyrimidine. Aminoimidazole ribotide + S-Adenosyl-L-methionine <=> 4-Amino-2-methyl-5-(phosphooxymethyl)pyrimidine + 5'-Deoxyadenosine + L-Methionine + Formate + CO (R03472, EC 4.1.99.17). Catalysed by phosphomethylpyrimidine synthase: thiC (D9753_17925).
Step 7: 4-Amino-2-methyl-5-(phosphooxymethyl)pyrimidine => 4-Amino-5-hydroxymethyl-2-methylpyrimidine diphosphate. ATP + 4-Amino-2-methyl-5-(phosphooxymethyl)pyrimidine <=> ADP + 4-Amino-5-hydroxymethyl-2-methylpyrimidine diphosphate (R04509, EC 2.7.4.7). Catalysed by hydroxymethylpyrimidine/phosphomethylpyrimidine kinase: thiD (D9753_10185).
Step 8: 4-Amino-5-hydroxymethyl-2-methylpyrimidine diphosphate + 2-(2-Carboxy-4-methylthiazol-5-yl)ethyl phosphate => Thiamin monophosphate. Reaction R10712. No gene is listed for this step.
Step 9: Thiamin monophosphate => Thiamin diphosphate. ATP + Thiamin monophosphate <=> ADP + Thiamin diphosphate (R00617, EC 2.7.4.16). Catalysed by thiamine-monophosphate kinase: D9753_10190.

Molybdenum cofactor biosynthesis, GTP => molybdenum cofactor (module M00880, partly present)
Step 1: GTP => (8S)-3',8-Cyclo-7,8-dihydroguanosine 5'-triphosphate. GTP + S-Adenosyl-L-methionine + Reduced acceptor <=> (8S)-3',8-Cyclo-7,8-dihydroguanosine 5'-triphosphate + 5'-Deoxyadenosine + L-Methionine + Acceptor (R09394, EC 4.1.99.22). Catalysed by GTP 3',8-cyclase: moaA (D9753_27645).
Step 2: (8S)-3',8-Cyclo-7,8-dihydroguanosine 5'-triphosphate => Precursor Z. (8S)-3',8-Cyclo-7,8-dihydroguanosine 5'-triphosphate + H2O <=> Precursor Z + Diphosphate (R11372, EC 4.6.1.17). Catalysed by cyclic pyranopterin monophosphate synthase: moaC (D9753_20585).
Step 3: Precursor Z => Molybdopterin. Precursor Z + 2 Thiocarboxy-[sulfur-carrier protein] <=> Molybdopterin + 2 Sulfur-carrier protein (R09395, EC 2.8.1.12). Catalysed by molybdopterin synthase catalytic subunit: D9753_12065.
Step 4: Molybdopterin => Adenylated molybdopterin. Reaction R09726. No gene is listed for this step.
Step 5: Adenylated molybdopterin => Molybdoenzyme molybdenum cofactor. Adenylated molybdopterin + Molybdate <=> Molybdoenzyme molybdenum cofactor + AMP + H2O (R09735, EC 2.10.1.1). Catalysed by molybdopterin molybdotransferase: D9753_17395, D9753_20580.

C1-unit interconversion, prokaryotes (module M00140, partly present)
Step 1: Tetrahydrofolate => 5,10-Methylenetetrahydrofolate. 5,10-Methylenetetrahydrofolate + Glycine + H2O <=> Tetrahydrofolate + L-Serine (R00945, EC 2.1.2.1). Catalysed by glycine hydroxymethyltransferase: D9753_10685, D9753_11395, D9753_13580.
Step 2: 5,10-Methylenetetrahydrofolate <=> 5,10-Methenyltetrahydrofolate. 5,10-Methylenetetrahydrofolate + NADP+ <=> 5,10-Methenyltetrahydrofolate + NADPH (R01220, EC 1.5.1.5). Catalysed by methylenetetrahydrofolate dehydrogenase (NADP+) / methenyltetrahydrofolate cyclohydrolase: D9753_02680, D9753_13670.
Step 3: 5,10-Methenyltetrahydrofolate <=> 10-Formyltetrahydrofolate. 5,10-Methenyltetrahydrofolate + H2O <=> 10-Formyltetrahydrofolate + H+ (R01655, EC 3.5.4.9). Catalysed by methylenetetrahydrofolate dehydrogenase (NADP+) / methenyltetrahydrofolate cyclohydrolase: D9753_02680, D9753_13670.
Step 4: 10-Formyltetrahydrofolate => Tetrahydrofolate. Reaction R00943. No gene is listed for this step.

Further reactions
  Malonyl-[acp] methyl ester => 3-Ketoglutaryl-[acp] methyl ester. Malonyl-[acp] methyl ester + Malonyl-[acyl-carrier protein] <=> 3-Ketoglutaryl-[acp] methyl ester + CO2 + Acyl-carrier protein (R10115, EC 2.3.1.179). Catalysed by 3-oxoacyl-[acyl-carrier-protein] synthase II: D9753_13715, D9753_24590.
  3-Ketoglutaryl-[acp] methyl ester => 3-Hydroxyglutaryl-[acp] methyl ester. 3-Ketoglutaryl-[acp] methyl ester + NADPH + H+ <=> 3-Hydroxyglutaryl-[acp] methyl ester + NADP+ (R10116, EC 1.1.1.100). Catalysed by 3-oxoacyl-[acyl-carrier protein] reductase: D9753_03890, D9753_13705, D9753_27590, fabG (D9753_27695), D9753_30190.
  Glutaryl-[acp] methyl ester => 3-Ketopimeloyl-[acp] methyl ester. Glutaryl-[acp] methyl ester + Malonyl-[acyl-carrier protein] <=> 3-Ketopimeloyl-[acp] methyl ester + CO2 + Acyl-carrier protein (R10119, EC 2.3.1.179). Catalysed by 3-oxoacyl-[acyl-carrier-protein] synthase II: D9753_13715, D9753_24590.
  3-Ketopimeloyl-[acp] methyl ester => 3-Hydroxypimeloyl-[acp] methyl ester. 3-Ketopimeloyl-[acp] methyl ester + NADPH + H+ <=> 3-Hydroxypimeloyl-[acp] methyl ester + NADP+ (R10120, EC 1.1.1.100). Catalysed by 3-oxoacyl-[acyl-carrier protein] reductase: D9753_03890, D9753_13705, D9753_27590, fabG, D9753_30190.
  Demethylmenaquinol => Menaquinol. Demethylmenaquinol + S-Adenosyl-L-methionine <=> Menaquinol + S-Adenosyl-L-homocysteine (R09736, EC 2.1.1.163). Catalysed by demethylmenaquinone methyltransferase / 2-methoxy-6-polyprenyl-1,4-benzoquinol methylase: D9753_14870.
  4-Hydroxybenzoate + all-trans-Polyprenyl diphosphate => 4-Hydroxy-3-polyprenylbenzoate. all-trans-Polyprenyl diphosphate + 4-Hydroxybenzoate <=> 4-Hydroxy-3-polyprenylbenzoate + Diphosphate (R05000, EC 2.5.1.39). Catalysed by 4-hydroxybenzoate polyprenyltransferase: D9753_14990.
  4-Hydroxy-3-polyprenylbenzoate => 2-Polyprenylphenol. 2-Polyprenylphenol + CO2 <=> 4-Hydroxy-3-polyprenylbenzoate (R04985, EC 4.1.1.98). Catalysed by 4-hydroxy-3-polyprenylbenzoate decarboxylase: D9753_14995; flavin prenyltransferase: D9753_14985.
  2-Methoxy-6-all-trans-polyprenyl-1,4-benzoquinol => 5-Methoxy-2-methyl-3-(all-trans-polyprenyl)benzene-1,4-diol. S-Adenosyl-L-methionine + 2-Methoxy-6-all-trans-polyprenyl-1,4-benzoquinol <=> S-Adenosyl-L-homocysteine + 5-Methoxy-2-methyl-3-(all-trans-polyprenyl)benzene-1,4-diol (R09737, EC 2.1.1.201). Catalysed by demethylmenaquinone methyltransferase / 2-methoxy-6-polyprenyl-1,4-benzoquinol methylase: D9753_14870.
  D-Fructose 6-phosphate => D-Mannose 6-phosphate. D-Mannose 6-phosphate <=> D-Fructose 6-phosphate (R00772, EC 5.3.1.8). Catalysed by mannose-6-phosphate isomerase: manA (D9753_21380).
  D-Mannose 1-phosphate => GDP-mannose. GTP + D-Mannose 1-phosphate <=> Diphosphate + GDP-mannose (R00885, EC 2.7.7.13). Catalysed by mannose-1-phosphate guanylyltransferase: D9753_21310.
  Glycine => 5-Aminolevulinate. Succinyl-CoA + Glycine <=> 5-Aminolevulinate + CoA + CO2 (R00830, EC 2.3.1.37). Catalysed by 5-aminolevulinate synthase: hemA (D9753_06665).
  7,8-Dihydroneopterin => 6-(Hydroxymethyl)-7,8-dihydropterin. 7,8-Dihydroneopterin <=> Glycolaldehyde + 6-(Hydroxymethyl)-7,8-dihydropterin (R03504, EC 4.1.2.25). Catalysed by 7,8-dihydroneopterin aldolase/epimerase/oxygenase: folB (D9753_15605).
  6-(Hydroxymethyl)-7,8-dihydropterin => Dihydropteroate. 6-(Hydroxymethyl)-7,8-dihydropterin + 4-Aminobenzoate <=> Dihydropteroate + H2O (R03066, EC 2.5.1.15). Catalysed by dihydropteroate synthase: folP (D9753_12375), folP (D9753_15595).
  6-Hydroxymethyl-7,8-dihydropterin diphosphate => Dihydropteroate. 6-Hydroxymethyl-7,8-dihydropterin diphosphate + 4-Aminobenzoate <=> Diphosphate + Dihydropteroate (R03067, EC 2.5.1.15). Catalysed by dihydropteroate synthase: folP.
  Dihydropteroate => Dihydrofolate. ATP + Dihydropteroate + L-Glutamate <=> ADP + Orthophosphate + Dihydrofolate (R02237, EC 6.3.2.12, 6.3.2.17). Catalysed by dihydrofolate synthase / folylpolyglutamate synthase: D9753_23635.
  D-Glucose 1-phosphate => UDP-glucose. UTP + D-Glucose 1-phosphate <=> Diphosphate + UDP-glucose (R00289, EC 2.7.7.9). Catalysed by UTP--glucose-1-phosphate uridylyltransferase: galU (D9753_20575).
  UDP-glucose => UDP-glucuronate. UDP-glucose + H2O + 2 NAD+ <=> UDP-glucuronate + 2 NADH + 2 H+ (R00286, EC 1.1.1.22). Catalysed by UDPglucose 6-dehydrogenase: D9753_16125, D9753_21250.
  2-Oxo-3-hydroxy-4-phosphobutanoate <=> O-Phospho-4-hydroxy-L-threonine. O-Phospho-4-hydroxy-L-threonine + 2-Oxoglutarate <=> 2-Oxo-3-hydroxy-4-phosphobutanoate + L-Glutamate (R05085, EC 2.6.1.52). Catalysed by phosphoserine aminotransferase: serC (D9753_19875).
  Pyridoxine phosphate => Pyridoxal phosphate. Pyridoxine phosphate + Oxygen <=> Hydrogen peroxide + Pyridoxal phosphate (R00278, EC 1.4.3.5). Catalysed by pyridoxamine 5'-phosphate oxidase: pdxH (D9753_19950), pdxH (D9753_20060).
  (2S)-Lactyl-2-diphospho-5'-guanosine + 7,8-Didemethyl-8-hydroxy-5-deazariboflavin => Coenzyme F420-0. 7,8-Didemethyl-8-hydroxy-5-deazariboflavin + (2S)-Lactyl-2-diphospho-5'-guanosine <=> Coenzyme F420-0 + GMP (R09398, EC 2.7.8.28). Catalysed by LPPG:FO 2-phospho-L-lactate transferase: D9753_21325.
  7,8-Diaminononanoate => Dethiobiotin. ATP + 7,8-Diaminononanoate + CO2 <=> ADP + Orthophosphate + Dethiobiotin (R03182, EC 6.3.3.3). Catalysed by dethiobiotin synthetase: bioD (D9753_30670).
  Dethiobiotin => Biotin. Dethiobiotin + Sulfur donor + 2 S-Adenosyl-L-methionine + 2 e- + 2 H+ <=> Biotin + 2 L-Methionine + 2 5'-Deoxyadenosine (R01078, EC 2.8.1.6). Catalysed by biotin synthase: bioB (D9753_30680).
  D-Glyceraldehyde 3-phosphate => (5-Formylfuran-3-yl)methyl phosphate. (5-Formylfuran-3-yl)methyl phosphate + Orthophosphate + 2 H2O <=> 2 D-Glyceraldehyde 3-phosphate (R10935, EC 4.2.3.153). Catalysed by (5-formylfuran-3-yl)methyl phosphate synthase: D9753_32145.
  Iminoaspartate => Quinolinate. Quinolinate + 2 H2O + Orthophosphate <=> Iminoaspartate + Glycerone phosphate (R04292, EC 2.5.1.72). Catalysed by quinolinate synthase: nadA (D9753_25900).
  3-Aminopropanal => beta-Alanine. 3-Aminopropanal + NAD+ + H2O <=> beta-Alanine + NADH + H+ (R00904, EC 1.2.1.3). Catalysed by aldehyde dehydrogenase (NAD+): D9753_11335, D9753_13305, D9753_15700, D9753_28290, D9753_33025.
  8-Amino-7-(carboxyamino)nonanoate => Dethiobiotin. 8-Amino-7-(carboxyamino)nonanoate + ATP <=> Dethiobiotin + ADP + Orthophosphate (R12934, EC 6.3.3.3). Catalysed by dethiobiotin synthetase: bioD.
  L-Glutamate => gamma-L-Glutamyl-L-cysteine. ATP + L-Glutamate + L-Cysteine <=> ADP + Orthophosphate + gamma-L-Glutamyl-L-cysteine (R00894, EC 6.3.2.2). Catalysed by glutamate---cysteine ligase: egtA (D9753_03460).
  D-Ribose 5-phosphate + D-Glyceraldehyde 3-phosphate + L-Glutamine => Pyridoxal phosphate. D-Ribose 5-phosphate + D-Glyceraldehyde 3-phosphate + L-Glutamine <=> Pyridoxal phosphate + L-Glutamate + 3 H2O + Orthophosphate (R10089, EC 4.3.3.6). Catalysed by pyridoxal 5'-phosphate synthase pdxS subunit: pdxS (D9753_29320); pyridoxal 5'-phosphate synthase pdxT subunit: pdxT (D9753_29325).
  7,8-Dihydroneopterin 3'-triphosphate => 7,8-Dihydroneopterin. 7,8-Dihydroneopterin 3'-triphosphate + 3 H2O <=> 7,8-Dihydroneopterin + 3 Orthophosphate (R04620, EC 3.1.3.1). Catalysed by alkaline phosphatase D: D9753_23730, D9753_26365, D9753_30570.
  Chorismate => 4-Amino-4-deoxychorismate. Chorismate + L-Glutamine <=> 4-Amino-4-deoxychorismate + L-Glutamate (R01716, EC 2.6.1.85). Catalysed by para-aminobenzoate synthetase component II: D9753_17545; para-aminobenzoate synthetase component I: D9753_29200; para-aminobenzoate synthetase: pabB (D9753_06615).
  Phylloquinone => Phylloquinol. Phylloquinone + NADH + H+ <=> Phylloquinol + NAD+ (R03816, EC 1.6.5.2). Catalysed by NAD(P)H dehydrogenase (quinone): D9753_14700.
  Heme => Heme O. Heme + H2O + trans,trans-Farnesyl diphosphate <=> Heme O + Diphosphate (R07411, EC 2.5.1.141). Catalysed by heme o synthase: D9753_27050.
  Heme O => Heme A. Heme O + H2O + 2 Acceptor <=> Heme A + 2 Reduced acceptor (R07412, EC 1.17.99.9). Catalysed by heme a synthase: D9753_27070.
  GTP => 7,8-Dihydroneopterin 3'-triphosphate. GTP + H2O <=> 7,8-Dihydroneopterin 3'-triphosphate + Formate (R00424, EC 3.5.4.16). Catalysed by GTP cyclohydrolase IA: folE (D9753_15620).
  Menaquinone => Menaquinol. Menaquinone + H+ + NADH <=> Menaquinol + NAD+ (R02964, EC 1.6.5.2). Catalysed by NAD(P)H dehydrogenase (quinone): D9753_14700.
  NAD+ => NADP+. ATP + NAD+ <=> ADP + NADP+ (R00104, EC 2.7.1.23). Catalysed by NAD+ kinase: D9753_27870, D9753_32425.
  Tetrahydrofolate <=> THF-L-glutamate. ATP + Tetrahydrofolate + L-Glutamate <=> ADP + Orthophosphate + THF-L-glutamate (R00942, EC 6.3.2.17). Catalysed by dihydrofolate synthase / folylpolyglutamate synthase: D9753_23635.
  4-Amino-5-hydroxymethyl-2-methylpyrimidine => 4-Amino-2-methyl-5-(phosphooxymethyl)pyrimidine. ATP + 4-Amino-5-hydroxymethyl-2-methylpyrimidine <=> ADP + 4-Amino-2-methyl-5-(phosphooxymethyl)pyrimidine (R03471, EC 2.7.1.49). Catalysed by hydroxymethylpyrimidine/phosphomethylpyrimidine kinase: thiD.
  Enzyme N6-(dihydrolipoyl)lysine <=> Enzyme N6-(lipoyl)lysine. Enzyme N6-(dihydrolipoyl)lysine + NAD+ <=> Enzyme N6-(lipoyl)lysine + NADH + H+ (R07618, EC 1.8.1.4). Catalysed by dihydrolipoyl dehydrogenase: D9753_07595, lpdA (D9753_25805).
  L-Methionine => S-Adenosyl-L-methionine. Orthophosphate + Diphosphate + S-Adenosyl-L-methionine <=> ATP + L-Methionine + H2O (R00177, EC 2.5.1.6). Catalysed by S-adenosylmethionine synthetase: D9753_29550.
  Nicotinamide => Nicotinate. Nicotinamide + H2O <=> Nicotinate + Ammonia (R01268, EC 3.5.1.19). Catalysed by nicotinamidase/pyrazinamidase: D9753_21910, D9753_30780.
  Nicotinate => Nicotinate D-ribonucleotide. Nicotinate D-ribonucleotide + Diphosphate + ADP + Orthophosphate <=> Nicotinate + 5-Phospho-alpha-D-ribose 1-diphosphate + ATP + H2O + H+ (R01724, EC 6.3.4.21). Catalysed by nicotinate phosphoribosyltransferase: D9753_21915.
  Cob(I)alamin => Cobamide coenzyme. ATP + Cob(I)alamin <=> Triphosphate + Cobamide coenzyme (R01492, EC 2.5.1.17). Catalysed by cob(I)alamin adenosyltransferase: D9753_11100; cob(I)alamin adenosyltransferase: cobO.
  3-(4-Hydroxyphenyl)pyruvate => Homogentisate. 3-(4-Hydroxyphenyl)pyruvate + Oxygen <=> Homogentisate + CO2 (R02521, EC 1.13.11.27). Catalysed by 4-hydroxyphenylpyruvate dioxygenase: hppD (D9753_21850).
  L-Cysteine => [Enzyme]-S-sulfanylcysteine. [Enzyme]-cysteine + L-Cysteine <=> [Enzyme]-S-sulfanylcysteine + L-Alanine (R07460, EC 2.8.1.7). Catalysed by cysteine desulfurase: D9753_10600, D9753_25925.
  THF-polyglutamate <=> THF-polyglutamate. ATP + THF-polyglutamate(n) + L-Glutamate <=> ADP + Orthophosphate + THF-polyglutamate(n+1) (R04241, EC 6.3.2.17). Catalysed by dihydrofolate synthase / folylpolyglutamate synthase: D9753_23635.

Other genes on the map
  folK (D9753_15610): 2-amino-4-hydroxy-6-hydroxymethyldihydropteridine diphosphokinase [K00950; EC 2.7.6.3]

Modules complete in this genome
  Adenine ribonucleotide biosynthesis, IMP => ADP,ATP (M00049)
  Pyrimidine ribonucleotide biosynthesis, UMP => UDP/UTP,CDP/CTP (M00052)
  Pantothenate biosynthesis, valine/L-aspartate => pantothenate (M00119)
  Coenzyme A biosynthesis, pantothenate => CoA (M00120)
  Siroheme biosynthesis, glutamyl-tRNA => siroheme (M00846)
  Lipoic acid biosynthesis, plants and bacteria, octanoyl-ACP => dihydrolipoyl-E2/H (M00881)
  Heme biosynthesis, bacteria, glutamyl-tRNA => coproporphyrin III => heme (M00926)
  Pyridoxal phosphate biosynthesis, R5P + glyceraldehyde-3P + glutamine => pyridoxal-P (M00916)
  Menaquinone biosynthesis, futalosine pathway (M00930)
